Amino acids and related molecules in Bacillus subtilis subsp. subtilis str. 168
Subsystem of FuL2_transposed_filled_constrained (YahyaFarooqi/AntiGEM), a genome-scale metabolic model of Bacillus subtilis subsp. subtilis str. 168. It holds 9 reactions and 10 genes.
The model file names no subsystems; reactions are grouped by the subsystem or pathway that their identifiers have in BiGG, VMH, KEGG or MetaCyc, so a group may be only a fragment of its pathway.

- Acetyl-CoA + H2O + 2,3,4,5-Tetrahydrodipicolinate -> N Acetyl L 2 amino 6 oxopimelate + CoA in the cytosol. Tetrahydrodipicolinate acetyltransferase (EC 2.3.1.-, 2.3.1.89), encoded by dapH [BSU14180]. Rhea 13086, 13085; KEGG R04364; MetaNetX MNXR95864.
- N Acetyl L 2 amino 6 oxopimelate + L-Glutamate -> N6 Acetyl LL 2 6 diaminopimelate + 2-Oxoglutarate in the cytosol. Acetyl L L diaminopimelate aminotransferase, encoded by dapX [BSU14000]. MetaNetX MNXR95903.
- N6 Acetyl LL 2 6 diaminopimelate + H2O -> LL-2,6-Diaminoheptanedioate + Acetate in the cytosol. N6 acetyl LL 2 6 diaminoheptanedioate amidohydrolase, encoded by dapI [BSU14190]. MetaNetX MNXR95477.
- L-Glutamine + 5-[(5-phospho-1-deoxyribulos-1-ylamino)methylideneamino]-1-(5-phosphoribosyl)imidazole-4-carboxamide -> 5-Amino-1-(5-Phospho-D-ribosyl)imidazole-4-carboxamide + D-erythro-1-(Imidazol-4-yl)glycerol 3-phosphate + L-Glutamate + 2 H+ in the cytosol. Imidazole glycerol 3 phosphate synthase (EC 4.1.3.-, 2.4.2.-), encoded by hisF [BSU34870]. Rhea 24796, 24794; KEGG R04558; MetaNetX MNXR100811.
- D-erythro-1-(Imidazol-4-yl)glycerol 3-phosphate + H+ -> H2O + 3-(Imidazol-4-yl)-2-oxopropyl phosphate in the cytosol. Imidazoleglycerol phosphate dehydratase (EC 4.2.1.19), encoded by hisB [BSU34900]. Rhea 11041, 11043; KEGG R03457; MetaNetX MNXR100813.
- L-Glutamate + 3-(Imidazol-4-yl)-2-oxopropyl phosphate -> 2-Oxoglutarate + H+ + L-Histidinol phosphate in the cytosol. Histidinol phosphate transaminase (EC 2.6.1.9), encoded by hisH [BSU34890] or hisC [BSU22620]. Rhea 23747, 23745; KEGG R03243; MetaNetX MNXR95852.
- N2-Acetyl-L-ornithine + L-Glutamate -> N-Acetyl-L-glutamate + L Ornithine in the cytosol. Ornithine transacetylase (EC 2.3.1.35), encoded by argJ [BSU11200]. Rhea 15349, 15350; KEGG R02282; MetaNetX MNXR102221.
- Carbamoyl phosphate + L Ornithine -> L-Citrulline + H+ + Phosphate in the cytosol. Ornithine carbamoyltransferase (EC 2.1.3.3), encoded by argF [BSU11250]. Rhea 19514, 19516; KEGG R01398; MetaNetX MNXR102137.
- H2O + H+ + 1-(5-Phosphoribosyl)-AMP -> 1-(5-Phosphoribosyl)-5-[(5-phosphoribosylamino)methylideneamino]imidazole-4-carboxamide in the cytosol. Phosphoribosyl AMP cyclohydrolase (EC 3.5.4.19), encoded by hisIE [BSU34860]. Rhea 20049, 20050; KEGG R04037; MetaNetX MNXR103154.

Genes: dapH, dapX, dapI, hisH, hisC, hisF, hisB, argJ, argF, hisIE